Model Exported from COBRA Toolbox (anvasquezre/cobrapy_pipeline): Citric Acid Cycle
Organism: an organism or community that the file does not name
8 reactions.
The model file names no subsystems; reactions are grouped by the subsystem or pathway that their identifiers have in BiGG, VMH, KEGG or MetaCyc, so a group may be only a fragment of its pathway.

reaction | equation | compartment | EC | gene rule | PMID
SUCOAS: Succinyl-CoA synthetase (ADP-forming) | ATP + Coenzyme A + Succinate <=> ADP + Phosphate + Succinyl-CoA | cytoplasm | 6.2.1.5 | - | -
FUM: Fumarase | Fumarate + H2O <=> L-Malate | cytoplasm | 4.2.1.2 | - | -
MDH: Malate dehydrogenase | L-Malate + Nicotinamide adenine dinucleotide <=> H+ + Nicotinamide adenine dinucleotide - reduced + Oxaloacetate | cytoplasm | 1.1.1.299, 1.1.1.37 | - | -
CS: Citrate synthase | Acetyl-CoA + H2O + Oxaloacetate => Citrate + Coenzyme A | cytoplasm | 2.3.3.1 | - | -
ACONTa: Aconitase (half-reaction A, Citrate hydro-lyase) | Citrate <=> Cis-Aconitate + H2O | cytoplasm | 4.2.1.3 | - | -
ACONTb: Aconitase (half-reaction B, Isocitrate hydro-lyase) | Cis-Aconitate + H2O <=> Isocitrate | cytoplasm | 4.2.1.3 | - | -
ICDHyr: Isocitrate dehydrogenase (NADP) | Isocitrate + Nicotinamide adenine dinucleotide phosphate <=> 2-Oxoglutarate + CO2 + H+ + Nicotinamide adenine dinucleotide phosphate - reduced | cytoplasm | 1.1.1.42 | - | -
AKGDH: 2-Oxogluterate dehydrogenase | 2-Oxoglutarate + Coenzyme A + Nicotinamide adenine dinucleotide => CO2 + H+ + Nicotinamide adenine dinucleotide - reduced + Succinyl-CoA | cytoplasm | 1.2.1.52, 1.2.4.2, 1.8.1.4, 2.3.1.61 | - | -